Tyrosine, Tryptophan, and Phenylalanine Metabolism in an organism or community that the file does not name
Subsystem of MegaModel for ASV00839;seqs=17688;samples=366 from 1 members (ModelSEED/MicrobiomeNotebooks), a genome-scale metabolic model of an organism or community that the file does not name. It holds 13 reactions and 13 genes.
The model file names no subsystems; reactions are grouped by the subsystem or pathway that their identifiers have in BiGG, VMH, KEGG or MetaCyc, so a group may be only a fragment of its pathway.

1. amidase, EC 3.5.1.4
   2-Phenylacetamide + H2O -> phenylacetate + Ammonium  (cytosol)
   Genes: C811_RS06065
   MetaNetX MNXR81678

2. 3-deoxy-D-arabino-heptulosonate 7-phosphate synthetase, EC 4.1.2.15
   D-Erythrose 4-phosphate + H2O + Phosphoenolpyruvate -> 2-Dehydro-3-deoxy-D-arabino-heptonate 7-phosphate + phosphate  (cytosol)
   Genes: unknown gene and C811_RS15325 and unknown gene
   MetaNetX MNXR1486

3. 3-dehydroquinate synthase, EC 4.2.3.4
   2-Dehydro-3-deoxy-D-arabino-heptonate 7-phosphate -> 3-Dehydroquinate + phosphate  (cytosol)
   Genes: C811_RS04665
   MetaNetX MNXR1594

4. 3-dehydroquinate dehydratase, irreversible, EC 4.2.1.10
   3-Dehydroquinate -> 3-Dehydroshikimate + H2O  (cytosol)
   Genes: C811_RS04670
   MetaNetX MNXR55233

5. shikimate dehydrogenase, EC 1.1.1.25
   3-Dehydroshikimate + H+ + NADPH <-> Shikimate + NADP+  (cytosol)
   Genes: C811_RS04645
   MetaNetX MNXR55917

6. shikimate kinase, EC 2.7.1.71
   ATP + Shikimate -> ADP + H+ + Shikimate 5-phosphate  (cytosol)
   Genes: C811_RS04660 or C811_RS13680
   MetaNetX MNXR4842

7. 3-phosphoshikimate 1-carboxyvinyltransferase, EC 2.5.1.19
   Shikimate 5-phosphate + Phosphoenolpyruvate <-> 5-O-(1-Carboxyvinyl)-3-phosphoshikimate + phosphate  (cytosol)
   Genes: C811_RS05665
   MetaNetX MNXR4464

8. chorismate synthase, EC 4.2.3.5
   5-O-(1-Carboxyvinyl)-3-phosphoshikimate -> chorismate + phosphate  (cytosol)
   Genes: C811_RS04655
   MetaNetX MNXR1160

9. Phenylalanine Transaminase, EC 2.6.1.1, 2.6.1.42, 2.6.1.5, 2.6.1.57, 2.6.1.58, 2.6.1.9
   2-Oxoglutarate + L-phenylalanine <-> keto-phenylpyruvate + L-glutamate  (cytosol)
   Genes: C811_RS14945 or (unknown gene and C811_RS08150)
   Rhea 25155; KEGG R00694; MetaNetX MNXR102631

10. Tyrosine Transaminase, EC 2.6.1.1, 2.6.1.5, 2.6.1.57, 2.6.1.9
   2-Oxoglutarate + L-tyrosine <-> 3-(4-hydroxyphenyl)pyruvate + L-glutamate  (cytosol)
   Genes: C811_RS14945 or C811_RS14945 or (C811_RS08150 and unknown gene)
   KEGG R00734; MetaNetX MNXR105000

11. prephenate dehydrogenase, EC 1.3.1.12
   NAD+ + Prephenate -> 3-(4-hydroxyphenyl)pyruvate + CO2 + NADH  (cytosol)
   Genes: C811_RS05660
   MetaNetX MNXR4402

12. PrephenateNADP+ oxidoreductase(decarboxylating), EC 1.3.1.13
   NADP+ + Prephenate -> 3-(4-hydroxyphenyl)pyruvate + CO2 + NADPH  (cytosol)
   Genes: C811_RS05660
   MetaNetX MNXR4403

13. prephenate dehydratase, EC 4.2.1.51
   H+ + Prephenate -> CO2 + H2O + keto-phenylpyruvate  (cytosol)
   Genes: C811_RS0103100
   MetaNetX MNXR4404